2-Acyl-sn-glycero-3-phosphoglycerol (N-C16:0) metabolism (SMP0701337)

Organism: Mitsuokella jalaludinii
Category: Metabolite Pathway / Metabolic
Propagated by homology from SMP0653536

Description
The metabolism of 1-Acyl-sn-glycero-3-phosphoethanolamine compounds represents a tightly coordinated sequence of biosynthetic and degradative processes that connect lipid metabolism with central carbon pathways such as glycolysis. The pathway typically begins with the formation of glycerol 3-phosphate, generated through the NADPH-dependent reduction of dihydroxyacetone phosphate (DHAP) by glycerol-3-phosphate dehydrogenase, linking the lipid pathway to glycolytic intermediates. This glycerol 3-phosphate then serves as a foundational scaffold for phospholipid biosynthesis. In the first acylation step, glycerol-3-phosphate acyltransferase transfers an acyl group from a corresponding acyl-CoA (such as lauroyl-, myristoyl-, or palmitoyl-CoA) to the sn-1 position, producing a lysophosphatidic acid (LysoPA) species. A second acyl chain, typically unsaturated, is added at the sn-2 position by 1-acylglycerol-3-phosphate O-acyltransferase, forming a fully acylated phosphatidic acid (PA). This PA is then activated by CDP-diglyceride synthetase using cytidine triphosphate (CTP) to yield CDP-diacylglycerol (CDP-DG), a key intermediate in the biosynthesis of phospholipids. Through the action of phosphatidylserine synthase, L-serine is incorporated to form phosphatidylserine (PS), which is subsequently decarboxylated by phosphatidylserine decarboxylase to produce phosphatidylethanolamine (PE). This PE can then undergo N-acylation of its ethanolamine headgroup, catalyzed by phospholipase A1, which transfers an additional acyl group (often saturated) from an acyl-CoA to form 1-Acyl-sn-glycero-3-phosphoethanolamine (N-acyl-PE). At this point, the N-acyl-PE molecule may function as a membrane-associated signaling or structural lipid. However, it can also be routed back into central metabolism. Glycerophosphoryl diester phosphodiesterase hydrolyzes the compound to yield 1-acyl-sn-glycerol 3-phosphate, ethanolamine, and a proton. The liberated ethanolamine is further catabolized by ethanolamine ammonia-lyase, which converts it into acetaldehyde and ammonia. Acetaldehyde is then oxidized by acetaldehyde dehydrogenase in the presence of NAD⁺ and Coenzyme A to form acetyl-CoA, a core metabolic intermediate that feeds directly into the TCA cycle or glycolysis via the acetyl-CoA.